One subsystem of ijo1366_server (dmccloskey/thermodynamics), a genome-scale metabolic model of Escherichia coli str. K-12 substr. MG1655: 22 reactions and 33 genes.

1. Enolase, EC 4.2.1.11
   D-Glycerate 2-phosphate ⇌ H2O + Phosphoenolpyruvate  (cytosol)
   Genes: eno [b2779]

2. Pyruvate kinase, EC 2.7.1.40
   H+ + Phosphoenolpyruvate + ADP → Pyruvate + ATP  (cytosol)
   Genes: pykA [b1854] or pykF [b1676]

3. Pyruvate dehydrogenase, EC 1.2.1, 1.2.1.51, 1.2.4.1
   Nicotinamide adenine dinucleotide + Pyruvate + Coenzyme A → Nicotinamide adenine dinucleotide - reduced + Acetyl-CoA + CO2  (cytosol)
   Genes: aceE [b0114] and aceF [b0115] and lpd [b0116]

4. Phosphoenolpyruvate synthase, EC 2.7.9.2
   ATP + Pyruvate + H2O → 2 H+ + AMP + Phosphoenolpyruvate + Phosphate  (cytosol)
   Genes: ppsA [b1702]

5. Glucose-1-phosphatase, EC 3.1.3.10
   H2O + D-Glucose 1-phosphate → D-Glucose + Phosphate  (periplasm)
   Genes: agp [b1002]

6. Phosphoglycerate mutase, EC 5.4.2.1, 5.4.2.11, 5.4.2.12
   D-Glycerate 2-phosphate ⇌ 3-Phospho-D-glycerate  (cytosol)
   Genes: gpmM [b3612] or ytjC [b4395] or gpmA [b0755]

7. Phosphoglycerate kinase, EC 2.7.2.3
   3-Phospho-D-glycerate + ATP ⇌ ADP + 3-Phospho-D-glyceroyl phosphate  (cytosol)
   Genes: pgk [b2926]

8. Glyceraldehyde-3-phosphate dehydrogenase, EC 1.2.1.12, 1.2.1.59
   Nicotinamide adenine dinucleotide + Phosphate + Glyceraldehyde 3-phosphate ⇌ Nicotinamide adenine dinucleotide - reduced + H+ + 3-Phospho-D-glyceroyl phosphate  (cytosol)
   Genes: gapA [b1779]

9. Fructose 6-phosphate aldolase, EC 4.1.2
   D-Fructose 6-phosphate ⇌ Glyceraldehyde 3-phosphate + Dihydroxyacetone  (cytosol)
   Genes: fsaA [b0825] or fsaB [b3946]

10. Fructose-bisphosphate aldolase, EC 4.1.2.13
   D-Fructose 1,6-bisphosphate ⇌ Glyceraldehyde 3-phosphate + Dihydroxyacetone phosphate  (cytosol)
   Genes: fbaB [b2097] or ydjI [b1773] or fbaA [b2925]

11. Triose-phosphate isomerase, EC 5.3.1.1
   Dihydroxyacetone phosphate ⇌ Glyceraldehyde 3-phosphate  (cytosol)
   Genes: tpiA [b3919]

12. Fructose-bisphosphatase, EC 3.1.3.11
   D-Fructose 1,6-bisphosphate + H2O → Phosphate + D-Fructose 6-phosphate  (cytosol)
   Genes: glpX [b3925] or fbp [b4232] or yggF [b2930]

13. Phosphofructokinase, EC 2.7.1.11
   D-Fructose 6-phosphate + ATP → H+ + D-Fructose 1,6-bisphosphate + ADP  (cytosol)
   Genes: pfkA [b3916] or pfkB [b1723]

14. Glucose-6-phosphate isomerase, EC 5.3.1.9
   D-Glucose 6-phosphate ⇌ D-Fructose 6-phosphate  (cytosol)
   Genes: pgi [b4025]

15. Glucose-6-phosphate phosphatase, EC 3.1.3.58, 3.1.3.9
   H2O + D-Glucose 6-phosphate → Phosphate + D-Glucose  (cytosol)
   Genes: ybiV [b0822]

16. Hexokinase (D-glucose:ATP), EC 2.7.1.1, 2.7.1.2
   ATP + D-Glucose → H+ + D-Glucose 6-phosphate + ADP  (cytosol)
   Genes: glk [b2388]

17. 1,4-alpha-glucan branching enzyme (glycogen -> bglycogen), EC 2.4.1.18
   Glycogen → branching glycogen  (cytosol)
   Genes: glgB [b3432]

18. Glycogen phosphorylase, EC 2.4.1.1
   branching glycogen + Phosphate → D-Glucose 1-phosphate  (cytosol)
   Genes: malP [b3417] or glgP [b3428]

19. Glucose-1-phosphate adenylyltransferase, EC 2.7.7.27
   H+ + D-Glucose 1-phosphate + ATP → ADPglucose + Diphosphate  (cytosol)
   Genes: glgC [b3430]

20. Glycogen synthase (ADPGlc), EC 2.4.1.21
   ADPglucose → H+ + Glycogen + ADP  (cytosol)
   Genes: glgA [b3429]

21. Glycogen phosphorylase
   Phosphate + Glycogen → D-Glucose 1-phosphate  (cytosol)
   Genes: glgP [b3428] or malP [b3417]

22. Glycogen debranching enzyme (bglycogen -> glycogen), EC 2.4.1.18
   branching glycogen → Glycogen  (cytosol)
   Genes: glgX [b3431]

Subsystem: Glycolysis/Gluconeogenesis